Biosynthesis of secondary metabolites - Nocardioides aromaticivorans (part 1 of 3)
KEGG pathway naro01110
Organism: Nocardioides aromaticivorans (Prokaryotes > Bacteria > Actinomycetota > Nocardioides)
Derived from the reference map by orthology, which does not show that the pathway is active here.
Class: Pathway map

Valine/isoleucine biosynthesis, pyruvate => valine / 2-oxobutanoate => isoleucine (module M00019, complete in this genome):
(1) Pyruvate <=> (S)-2-Acetolactate. (S)-2-Acetolactate + CO2 <=> 2 Pyruvate (R00226, EC 2.2.1.6). Catalysed by acetolactate synthase I/II/III large subunit: CFH99_17715; acetolactate synthase I/III small subunit: CFH99_17710.
(2) (S)-2-Acetolactate <=> 3-Hydroxy-3-methyl-2-oxobutanoic acid (R05071, EC 1.1.1.86). Catalysed by ketol-acid reductoisomerase: CFH99_17705.
(3) 3-Hydroxy-3-methyl-2-oxobutanoic acid <=> (R)-2,3-Dihydroxy-3-methylbutanoate. (R)-2,3-Dihydroxy-3-methylbutanoate + NADP+ <=> 3-Hydroxy-3-methyl-2-oxobutanoic acid + NADPH + H+ (R04440, EC 1.1.1.86). Catalysed by ketol-acid reductoisomerase: CFH99_17705.
  Alternative to steps 2-3: (S)-2-Acetolactate => (R)-2,3-Dihydroxy-3-methylbutanoate. (R)-2,3-Dihydroxy-3-methylbutanoate + NADP+ <=> (S)-2-Acetolactate + NADPH + H+ (R04439, EC 1.1.1.86). Catalysed by ketol-acid reductoisomerase: CFH99_17705.
(4) (R)-2,3-Dihydroxy-3-methylbutanoate <=> 3-Methyl-2-oxobutanoic acid. (R)-2,3-Dihydroxy-3-methylbutanoate <=> 3-Methyl-2-oxobutanoic acid + H2O (R04441, EC 4.2.1.9). Catalysed by dihydroxy-acid dehydratase: ilvD (CFH99_17755), CFH99_17760.
(5) 3-Methyl-2-oxobutanoic acid <=> L-Valine. L-Valine + 2-Oxoglutarate <=> 3-Methyl-2-oxobutanoic acid + L-Glutamate (R01214, EC 2.6.1.42). Catalysed by branched-chain amino acid aminotransferase: CFH99_14105, CFH99_17540.
(6) New starting compound: 2-Oxobutanoate <=> (S)-2-Aceto-2-hydroxybutanoate. Pyruvate + 2-Oxobutanoate <=> (S)-2-Aceto-2-hydroxybutanoate + CO2 (R08648, EC 2.2.1.6). Catalysed by acetolactate synthase I/II/III large subunit: CFH99_17715; acetolactate synthase I/III small subunit: CFH99_17710.
(7) (S)-2-Aceto-2-hydroxybutanoate <=> (R)-3-Hydroxy-3-methyl-2-oxopentanoate (R05069, EC 1.1.1.86). Catalysed by ketol-acid reductoisomerase: CFH99_17705.
(8) (R)-3-Hydroxy-3-methyl-2-oxopentanoate <=> (R)-2,3-Dihydroxy-3-methylpentanoate. (R)-2,3-Dihydroxy-3-methylpentanoate + NADP+ <=> (R)-3-Hydroxy-3-methyl-2-oxopentanoate + NADPH + H+ (R05068, EC 1.1.1.86). Catalysed by ketol-acid reductoisomerase: CFH99_17705.
(9) (R)-2,3-Dihydroxy-3-methylpentanoate <=> (S)-3-Methyl-2-oxopentanoic acid. (R)-2,3-Dihydroxy-3-methylpentanoate <=> (S)-3-Methyl-2-oxopentanoic acid + H2O (R05070, EC 4.2.1.9). Catalysed by dihydroxy-acid dehydratase: ilvD, CFH99_17760.
(10) (S)-3-Methyl-2-oxopentanoic acid <=> L-Isoleucine. L-Isoleucine + 2-Oxoglutarate <=> (S)-3-Methyl-2-oxopentanoic acid + L-Glutamate (R02199, EC 2.6.1.42). Catalysed by branched-chain amino acid aminotransferase: CFH99_14105, CFH99_17540.

Histidine biosynthesis, PRPP => histidine (module M00026, complete in this genome):
(1) 5-Phospho-alpha-D-ribose 1-diphosphate <=> 1-(5-Phospho-D-ribosyl)-ATP. 1-(5-Phospho-D-ribosyl)-ATP + Diphosphate <=> ATP + 5-Phospho-alpha-D-ribose 1-diphosphate (R01071, EC 2.4.2.17). Catalysed by ATP phosphoribosyltransferase: CFH99_11730.
(2) 1-(5-Phospho-D-ribosyl)-ATP <=> Phosphoribosyl-AMP. 1-(5-Phospho-D-ribosyl)-ATP + H2O <=> Phosphoribosyl-AMP + Diphosphate (R04035, EC 3.6.1.31). Catalysed by phosphoribosyl-ATP pyrophosphohydrolase: CFH99_11725.
(3) Phosphoribosyl-AMP <=> 5-(5-Phospho-D-ribosylaminoformimino)-1-(5-phosphoribosyl)-imidazole-4-carboxamide. Phosphoribosyl-AMP + H2O <=> 5-(5-Phospho-D-ribosylaminoformimino)-1-(5-phosphoribosyl)-imidazole-4-carboxamide (R04037, EC 3.5.4.19). Catalysed by phosphoribosyl-AMP cyclohydrolase: CFH99_10865.
(4) 5-(5-Phospho-D-ribosylaminoformimino)-1-(5-phosphoribosyl)-imidazole-4-carboxamide <=> N-(5'-Phospho-D-1'-ribulosylformimino)-5-amino-1-(5''-phospho-D-ribosyl)-4-imidazolecarboxamide (R04640, EC 5.3.1.16). Catalysed by phosphoribosyl isomerase A: CFH99_10845.
(5) N-(5'-Phospho-D-1'-ribulosylformimino)-5-amino-1-(5''-phospho-D-ribosyl)-4-imidazolecarboxamide <=> D-erythro-1-(Imidazol-4-yl)glycerol 3-phosphate. N-(5'-Phospho-D-1'-ribulosylformimino)-5-amino-1-(5''-phospho-D-ribosyl)-4-imidazolecarboxamide + L-Glutamine <=> D-erythro-1-(Imidazol-4-yl)glycerol 3-phosphate + 1-(5'-Phosphoribosyl)-5-amino-4-imidazolecarboxamide + L-Glutamate (R04558, EC 4.3.2.10). Catalysed by imidazole glycerol-phosphate synthase subunit HisF: CFH99_10850; imidazole glycerol-phosphate synthase subunit HisH: hisH (CFH99_10840).
(6) D-erythro-1-(Imidazol-4-yl)glycerol 3-phosphate <=> 3-(Imidazol-4-yl)-2-oxopropyl phosphate. D-erythro-1-(Imidazol-4-yl)glycerol 3-phosphate <=> 3-(Imidazol-4-yl)-2-oxopropyl phosphate + H2O (R03457, EC 4.2.1.19). Catalysed by imidazoleglycerol-phosphate dehydratase: CFH99_10835.
(7) 3-(Imidazol-4-yl)-2-oxopropyl phosphate <=> L-Histidinol phosphate. L-Histidinol phosphate + 2-Oxoglutarate <=> 3-(Imidazol-4-yl)-2-oxopropyl phosphate + L-Glutamate (R03243, EC 2.6.1.9). Catalysed by histidinol-phosphate aminotransferase: CFH99_10830.
(8) L-Histidinol phosphate <=> L-Histidinol. L-Histidinol phosphate + H2O <=> L-Histidinol + Orthophosphate (R03013, EC 3.1.3.15). Catalysed by histidinol-phosphatase: CFH99_09515.
(9) L-Histidinol <=> L-Histidinal. L-Histidinol + NAD+ <=> L-Histidinal + NADH + H+ (R03012, EC 1.1.1.23). Catalysed by histidinol dehydrogenase: hisD (CFH99_10825).
(10) L-Histidinal <=> L-Histidine. L-Histidinal + H2O + NAD+ <=> L-Histidine + NADH + H+ (R01163, EC 1.1.1.23). Catalysed by histidinol dehydrogenase: hisD.

Siroheme biosynthesis, glutamyl-tRNA => siroheme (module M00846, complete in this genome):
(1) L-Glutamyl-tRNA(Glu) <=> (S)-4-Amino-5-oxopentanoate. L-Glutamyl-tRNA(Glu) + NADPH + H+ <=> (S)-4-Amino-5-oxopentanoate + tRNA(Glu) + NADP+ (R04109, EC 1.2.1.70). Catalysed by glutamyl-tRNA reductase: CFH99_03225, CFH99_15135.
(2) (S)-4-Amino-5-oxopentanoate <=> 5-Aminolevulinate. 5-Aminolevulinate <=> (S)-4-Amino-5-oxopentanoate (R02272, EC 5.4.3.8). Catalysed by glutamate-1-semialdehyde 2,1-aminomutase: hemL (CFH99_03260), CFH99_04540.
(3) 5-Aminolevulinate <=> Porphobilinogen. 2 5-Aminolevulinate <=> Porphobilinogen + 2 H2O (R00036, EC 4.2.1.24). Catalysed by porphobilinogen synthase: CFH99_03250.
(4) Porphobilinogen <=> Hydroxymethylbilane. 4 Porphobilinogen + H2O <=> Hydroxymethylbilane + 4 Ammonia (R00084, EC 2.5.1.61). Catalysed by hydroxymethylbilane synthase: CFH99_03230.
(5) Hydroxymethylbilane <=> Uroporphyrinogen III. Hydroxymethylbilane <=> Uroporphyrinogen III + H2O (R03165, EC 4.2.1.75). Catalysed by uroporphyrinogen-III synthase: CFH99_01845; uroporphyrinogen III methyltransferase / synthase: CFH99_03235.
(6) Uroporphyrinogen III <=> Precorrin 2. 2 S-Adenosyl-L-methionine + Uroporphyrinogen III <=> 2 S-Adenosyl-L-homocysteine + Precorrin 2 (R03194, EC 2.1.1.107). Catalysed by uroporphyrin-III C-methyltransferase / precorrin-2 dehydrogenase / sirohydrochlorin ferrochelatase: cobA (CFH99_12845); uroporphyrinogen III methyltransferase / synthase: CFH99_03235.
(7) Precorrin 2 <=> Sirohydrochlorin. Precorrin 2 + NAD+ <=> Sirohydrochlorin + NADH + H+ (R03947, EC 1.3.1.76). Catalysed by uroporphyrin-III C-methyltransferase / precorrin-2 dehydrogenase / sirohydrochlorin ferrochelatase: cobA.
(8) Sirohydrochlorin <=> Siroheme. Siroheme + 2 H+ <=> Fe2+ + Sirohydrochlorin (R02864, EC 4.99.1.4). Catalysed by uroporphyrin-III C-methyltransferase / precorrin-2 dehydrogenase / sirohydrochlorin ferrochelatase: cobA.

Threonine biosynthesis, aspartate => homoserine => threonine (module M00018, complete in this genome):
(1) L-Aspartate <=> 4-Phospho-L-aspartate. ATP + L-Aspartate <=> ADP + 4-Phospho-L-aspartate (R00480, EC 2.7.2.4). Catalysed by aspartate kinase: CFH99_02655.
(2) 4-Phospho-L-aspartate <=> L-Aspartate 4-semialdehyde. L-Aspartate 4-semialdehyde + Orthophosphate + NADP+ <=> 4-Phospho-L-aspartate + NADPH + H+ (R02291, EC 1.2.1.11). Catalysed by aspartate-semialdehyde dehydrogenase: CFH99_02660.
(3) L-Aspartate 4-semialdehyde <=> L-Homoserine. L-Homoserine + NAD+ <=> L-Aspartate 4-semialdehyde + NADH + H+ (R01773, EC 1.1.1.3). Catalysed by homoserine dehydrogenase: CFH99_09830. Alternatively: L-Homoserine + NADP+ <=> L-Aspartate 4-semialdehyde + NADPH + H+ (R01775, EC 1.1.1.3). Catalysed by homoserine dehydrogenase: CFH99_09830.
(4) L-Homoserine <=> O-Phospho-L-homoserine. ATP + L-Homoserine <=> ADP + O-Phospho-L-homoserine (R01771, EC 2.7.1.39). Catalysed by homoserine kinase: CFH99_09840.
(5) O-Phospho-L-homoserine <=> L-Threonine. O-Phospho-L-homoserine + H2O <=> L-Threonine + Orthophosphate (R01466, EC 4.2.3.1). Catalysed by threonine synthase: CFH99_06205, CFH99_09835.

Ornithine-ammonia cycle (module M00978, complete in this genome):
(1) Ammonia <=> L-Glutamine. ATP + L-Glutamate + Ammonia <=> ADP + Orthophosphate + L-Glutamine (R00253, EC 6.3.1.2). Catalysed by glutamine synthetase: CFH99_04460, CFH99_04625, CFH99_04885, CFH99_14610, glnA (CFH99_14615), CFH99_15385, CFH99_22490, CFH99_23065, CFH99_23105.
(2) L-Glutamine <=> Carbamoyl phosphate. 2 ATP + L-Glutamine + HCO3- + H2O <=> 2 ADP + Orthophosphate + L-Glutamate + Carbamoyl phosphate (R00575, EC 6.3.5.5). Catalysed by carbamoyl-phosphate synthase large subunit: carB (CFH99_13760); carbamoyl-phosphate synthase small subunit: CFH99_13765.
(3) Carbamoyl phosphate <=> L-Citrulline. Carbamoyl phosphate + L-Ornithine <=> Orthophosphate + L-Citrulline (R01398, EC 2.1.3.3). Catalysed by ornithine carbamoyltransferase: argF (CFH99_11860).
(4) L-Citrulline <=> N-(L-Arginino)succinate. ATP + L-Citrulline + L-Aspartate <=> AMP + Diphosphate + N-(L-Arginino)succinate (R01954, EC 6.3.4.5). Catalysed by argininosuccinate synthase: CFH99_11870.
(5) N-(L-Arginino)succinate <=> L-Arginine. N-(L-Arginino)succinate <=> Fumarate + L-Arginine (R01086, EC 4.3.2.1). Catalysed by argininosuccinate lyase: argH (CFH99_11880).
(6) L-Arginine <=> CO2 + Ammonia. L-Arginine + 2 H2O <=> L-Ornithine + CO2 + 2 Ammonia (R13308, EC 3.5.3.27). Catalysed by arginine dihydrolase: CFH99_12080, CFH99_21765.

Leucine biosynthesis, 2-oxoisovalerate => 2-oxoisocaproate (module M00432, complete in this genome):
(1) 3-Methyl-2-oxobutanoic acid + Acetyl-CoA <=> alpha-Isopropylmalate. alpha-Isopropylmalate + CoA <=> Acetyl-CoA + 3-Methyl-2-oxobutanoic acid + H2O (R01213, EC 2.3.3.13). Catalysed by 2-isopropylmalate synthase: leuA (CFH99_16235), CFH99_17505.
(2) alpha-Isopropylmalate <=> (2R,3S)-3-Isopropylmalate. alpha-Isopropylmalate <=> 2-Isopropylmaleate + H2O (R03968, EC 4.2.1.33). Catalysed by 3-isopropylmalate/(R)-2-methylmalate dehydratase large subunit: leuC (CFH99_17295); 3-isopropylmalate/(R)-2-methylmalate dehydratase small subunit: leuD (CFH99_17290). Then: (2R,3S)-3-Isopropylmalate <=> 2-Isopropylmaleate + H2O (R04001, EC 4.2.1.33). Catalysed by 3-isopropylmalate/(R)-2-methylmalate dehydratase large subunit: leuC; 3-isopropylmalate/(R)-2-methylmalate dehydratase small subunit: leuD.
(3) (2R,3S)-3-Isopropylmalate => 4-Methyl-2-oxopentanoate. (2R,3S)-3-Isopropylmalate + NAD+ <=> (2S)-2-Isopropyl-3-oxosuccinate + NADH + H+ (R04426, EC 1.1.1.85). Catalysed by 3-isopropylmalate dehydrogenase: CFH99_17545. Then: 4-Methyl-2-oxopentanoate + CO2 <=> (2S)-2-Isopropyl-3-oxosuccinate (R01652). Non-enzymatic.

dTDP-L-Rha biosynthesis, Glc-1P => dTDP-L-Rha (module M00793, complete in this genome):
(1) D-Glucose 1-phosphate <=> dTDP-glucose. dTTP + D-Glucose 1-phosphate <=> Diphosphate + dTDP-glucose (R02328, EC 2.7.7.24). Catalysed by glucose-1-phosphate thymidylyltransferase: rfbA (CFH99_20525).
(2) dTDP-glucose <=> dTDP-4-oxo-6-deoxy-D-glucose. dTDP-glucose <=> dTDP-4-oxo-6-deoxy-D-glucose + H2O (R06513, EC 4.2.1.46). Catalysed by dTDP-glucose 4,6-dehydratase: rfbB (CFH99_20530).
(3) dTDP-4-oxo-6-deoxy-D-glucose <=> dTDP-4-dehydro-beta-L-rhamnose (R06514, EC 5.1.3.13). Catalysed by dTDP-4-dehydrorhamnose 3,5-epimerase/reductase: CFH99_20535.
(4) dTDP-4-dehydro-beta-L-rhamnose <=> dTDP-L-rhamnose. dTDP-L-rhamnose + NADP+ <=> dTDP-4-dehydro-beta-L-rhamnose + NADPH + H+ (R02777, EC 1.1.1.133). Catalysed by dTDP-4-dehydrorhamnose 3,5-epimerase/reductase: CFH99_20535.

Heme biosynthesis, plants and bacteria, glutamate => heme (module M00121, partly present):
(1) L-Glutamate <=> L-Glutamyl-tRNA(Glu). tRNA(Glu) + L-Glutamate + ATP <=> L-Glutamyl-tRNA(Glu) + Diphosphate + AMP (R05578, EC 6.1.1.17). Catalysed by glutamyl-tRNA synthetase: CFH99_17355.
(2) L-Glutamyl-tRNA(Glu) <=> (S)-4-Amino-5-oxopentanoate. Reaction R04109 (CFH99_03225, CFH99_15135), as in step 1 of module M00846.
(3) (S)-4-Amino-5-oxopentanoate <=> 5-Aminolevulinate. Reaction R02272 (hemL, CFH99_04540), as in step 2 of module M00846.
(4) 5-Aminolevulinate <=> Porphobilinogen. Reaction R00036 (CFH99_03250), as in step 3 of module M00846.
(5) Porphobilinogen <=> Hydroxymethylbilane. Reaction R00084 (CFH99_03230), as in step 4 of module M00846.
(6) Hydroxymethylbilane <=> Uroporphyrinogen III. Reaction R03165 (CFH99_01845, CFH99_03235), as in step 5 of module M00846.
(7) Uroporphyrinogen III <=> Coproporphyrinogen III. Uroporphyrinogen III <=> Coproporphyrinogen III + 4 CO2 (R03197, EC 4.1.1.37). Catalysed by uroporphyrinogen decarboxylase: CFH99_05970.
(8) Coproporphyrinogen III <=> Protoporphyrinogen IX. Reaction R03220 or R06895. No gene is listed for this step.
(9) Protoporphyrinogen IX <=> Protoporphyrin. Protoporphyrinogen IX + 3 Oxygen <=> Protoporphyrin + 3 Hydrogen peroxide (R03222, EC 1.3.3.4). Catalysed by protoporphyrinogen/coproporphyrinogen III oxidase: CFH99_06025.
(10) Protoporphyrin <=> Heme. Protoporphyrin + Fe2+ <=> Heme + 2 H+ (R00310, EC 4.98.1.1). Catalysed by protoporphyrin/coproporphyrin ferrochelatase: CFH99_11275.

Riboflavin biosynthesis, plants and bacteria, GTP => riboflavin/FMN/FAD (module M00125, partly present):
(1) GTP <=> 2,5-Diamino-6-(5-phospho-D-ribosylamino)pyrimidin-4(3H)-one. GTP + 4 H2O <=> Formate + 2,5-Diamino-6-(5-phospho-D-ribosylamino)pyrimidin-4(3H)-one + 2 Orthophosphate (R00425, EC 3.5.4.25). Catalysed by GTP cyclohydrolase II: CFH99_23515; 3,4-dihydroxy 2-butanone 4-phosphate synthase / GTP cyclohydrolase II: CFH99_11715.
(2) 2,5-Diamino-6-(5-phospho-D-ribosylamino)pyrimidin-4(3H)-one <=> 5-Amino-6-(5'-phosphoribosylamino)uracil. 2,5-Diamino-6-(5-phospho-D-ribosylamino)pyrimidin-4(3H)-one + H2O <=> 5-Amino-6-(5'-phosphoribosylamino)uracil + Ammonia (R03459, EC 3.5.4.26). Catalysed by diaminohydroxyphosphoribosylaminopyrimidine deaminase / 5-amino-6-(5-phosphoribosylamino)uracil reductase: ribD (CFH99_11705).
(3) 5-Amino-6-(5'-phosphoribosylamino)uracil <=> 5-Amino-6-(5'-phospho-D-ribitylamino)uracil. 5-Amino-6-(5'-phospho-D-ribitylamino)uracil + NADP+ <=> 5-Amino-6-(5'-phosphoribosylamino)uracil + NADPH + H+ (R03458, EC 1.1.1.193). Catalysed by diaminohydroxyphosphoribosylaminopyrimidine deaminase / 5-amino-6-(5-phosphoribosylamino)uracil reductase: ribD.
(4) 5-Amino-6-(5'-phospho-D-ribitylamino)uracil <=> 5-Amino-6-(1-D-ribitylamino)uracil. Reaction R07280. No gene is listed for this step.
(5) New starting compound: D-Ribulose 5-phosphate <=> L-3,4-Dihydroxybutan-2-one 4-phosphate. D-Ribulose 5-phosphate <=> L-3,4-Dihydroxybutan-2-one 4-phosphate + Formate (R07281, EC 4.1.99.12). Catalysed by 3,4-dihydroxy 2-butanone 4-phosphate synthase / GTP cyclohydrolase II: CFH99_11715.
(6) 5-Amino-6-(1-D-ribitylamino)uracil + L-3,4-Dihydroxybutan-2-one 4-phosphate <=> 6,7-Dimethyl-8-(D-ribityl)lumazine. 5-Amino-6-(1-D-ribitylamino)uracil + L-3,4-Dihydroxybutan-2-one 4-phosphate <=> 6,7-Dimethyl-8-(D-ribityl)lumazine + 2 H2O + Orthophosphate (R04457, EC 2.5.1.78). Catalysed by 6,7-dimethyl-8-ribityllumazine synthase: CFH99_11720.
(7) 6,7-Dimethyl-8-(D-ribityl)lumazine <=> Riboflavin. 2 6,7-Dimethyl-8-(D-ribityl)lumazine <=> Riboflavin + 5-Amino-6-(1-D-ribitylamino)uracil (R00066, EC 2.5.1.9). Catalysed by riboflavin synthase: CFH99_11710.
(8) Riboflavin <=> FMN. ATP + Riboflavin <=> ADP + FMN (R00549, EC 2.7.1.26). Catalysed by riboflavin kinase / FMN adenylyltransferase: ribF (CFH99_10175).
(9) FMN <=> FAD. ATP + FMN <=> Diphosphate + FAD (R00161, EC 2.7.7.2). Catalysed by riboflavin kinase / FMN adenylyltransferase: ribF.

C5 isoprenoid biosynthesis, non-mevalonate pathway (module M00096, partly present):
(1) D-Glyceraldehyde 3-phosphate + Pyruvate <=> 1-Deoxy-D-xylulose 5-phosphate. Pyruvate + D-Glyceraldehyde 3-phosphate <=> 1-Deoxy-D-xylulose 5-phosphate + CO2 (R05636, EC 2.2.1.7). Catalysed by 1-deoxy-D-xylulose-5-phosphate synthase: dxs (CFH99_11410).
(2) 1-Deoxy-D-xylulose 5-phosphate <=> 2-C-Methyl-D-erythritol 4-phosphate. 2-C-Methyl-D-erythritol 4-phosphate + NADP+ <=> 1-Deoxy-D-xylulose 5-phosphate + NADPH + H+ (R05688, EC 1.1.1.267). Catalysed by 1-deoxy-D-xylulose-5-phosphate reductoisomerase: CFH99_10070.
(3) 2-C-Methyl-D-erythritol 4-phosphate <=> 4-(Cytidine 5'-diphospho)-2-C-methyl-D-erythritol. 2-C-Methyl-D-erythritol 4-phosphate + CTP <=> 4-(Cytidine 5'-diphospho)-2-C-methyl-D-erythritol + Diphosphate (R05633, EC 2.7.7.60). Catalysed by 2-C-methyl-D-erythritol 4-phosphate cytidylyltransferase: CFH99_20350.
(4) 4-(Cytidine 5'-diphospho)-2-C-methyl-D-erythritol <=> 2-Phospho-4-(cytidine 5'-diphospho)-2-C-methyl-D-erythritol. 4-(Cytidine 5'-diphospho)-2-C-methyl-D-erythritol + ATP <=> 2-Phospho-4-(cytidine 5'-diphospho)-2-C-methyl-D-erythritol + ADP (R05634, EC 2.7.1.148). Catalysed by 4-diphosphocytidyl-2-C-methyl-D-erythritol kinase: CFH99_05520.
(5) 2-Phospho-4-(cytidine 5'-diphospho)-2-C-methyl-D-erythritol <=> 2-C-Methyl-D-erythritol 2,4-cyclodiphosphate. 2-Phospho-4-(cytidine 5'-diphospho)-2-C-methyl-D-erythritol <=> 2-C-Methyl-D-erythritol 2,4-cyclodiphosphate + CMP (R05637, EC 4.6.1.12). Catalysed by 2-C-methyl-D-erythritol 2,4-cyclodiphosphate synthase: CFH99_20335.
(6) 2-C-Methyl-D-erythritol 2,4-cyclodiphosphate <=> 1-Hydroxy-2-methyl-2-butenyl 4-diphosphate. 2-C-Methyl-D-erythritol 2,4-cyclodiphosphate + 2 Reduced ferredoxin <=> 1-Hydroxy-2-methyl-2-butenyl 4-diphosphate + H2O + 2 Oxidized ferredoxin (R08689, EC 1.17.7.1). Catalysed by (E)-4-hydroxy-3-methylbut-2-enyl-diphosphate synthase: CFH99_10080. Alternatively: 1-Hydroxy-2-methyl-2-butenyl 4-diphosphate + H2O + Oxidized flavodoxin <=> 2-C-Methyl-D-erythritol 2,4-cyclodiphosphate + Reduced flavodoxin (R10859, EC 1.17.7.3). Catalysed by (E)-4-hydroxy-3-methylbut-2-enyl-diphosphate synthase: CFH99_10080.
(7) 1-Hydroxy-2-methyl-2-butenyl 4-diphosphate <=> Isopentenyl diphosphate. 1-Hydroxy-2-methyl-2-butenyl 4-diphosphate + 2 Reduced ferredoxin + 2 H+ <=> Isopentenyl diphosphate + 2 Oxidized ferredoxin + H2O (R05884, EC 1.17.7.4). Catalysed by 4-hydroxy-3-methylbut-2-en-1-yl diphosphate reductase: CFH99_06590.
(8) Isopentenyl diphosphate <=> Dimethylallyl diphosphate. Reaction R01123. No gene is listed for this step.

Lysine biosynthesis, DAP aminotransferase pathway, aspartate => lysine (module M00527, partly present):
(1) L-Aspartate <=> 4-Phospho-L-aspartate. Reaction R00480 (CFH99_02655), as in step 1 of module M00018.
(2) 4-Phospho-L-aspartate <=> L-Aspartate 4-semialdehyde. Reaction R02291 (CFH99_02660), as in step 2 of module M00018.
(3) L-Aspartate 4-semialdehyde <=> (2S,4S)-4-Hydroxy-2,3,4,5-tetrahydrodipicolinate. L-Aspartate 4-semialdehyde + Pyruvate <=> (2S,4S)-4-Hydroxy-2,3,4,5-tetrahydrodipicolinate + H2O (R10147, EC 4.3.3.7). Catalysed by 4-hydroxy-tetrahydrodipicolinate synthase: dapA (CFH99_14495).
(4) (2S,4S)-4-Hydroxy-2,3,4,5-tetrahydrodipicolinate <=> 2,3,4,5-Tetrahydrodipicolinate. 2,3,4,5-Tetrahydrodipicolinate + NAD+ + H2O <=> (2S,4S)-4-Hydroxy-2,3,4,5-tetrahydrodipicolinate + NADH + H+ (R04198, EC 1.17.1.8). Catalysed by 4-hydroxy-tetrahydrodipicolinate reductase: CFH99_10230. Alternatively: 2,3,4,5-Tetrahydrodipicolinate + NADP+ + H2O <=> (2S,4S)-4-Hydroxy-2,3,4,5-tetrahydrodipicolinate + NADPH + H+ (R04199, EC 1.17.1.8). Catalysed by 4-hydroxy-tetrahydrodipicolinate reductase: CFH99_10230.
(5) 2,3,4,5-Tetrahydrodipicolinate <=> LL-2,6-Diaminoheptanedioate. Reaction R07613. No gene is listed for this step.
(6) LL-2,6-Diaminoheptanedioate <=> meso-2,6-Diaminoheptanedioate (R02735, EC 5.1.1.7). Catalysed by diaminopimelate epimerase: CFH99_05660.
(7) meso-2,6-Diaminoheptanedioate <=> L-Lysine. meso-2,6-Diaminoheptanedioate <=> L-Lysine + CO2 (R00451, EC 4.1.1.20). Catalysed by diaminopimelate decarboxylase: lysA (CFH99_09785).

Menaquinone biosynthesis, chorismate (+ polyprenyl-PP) => menaquinol (module M00116, partly present):
(1) Chorismate <=> Isochorismate (R01717, EC 5.4.4.2). Catalysed by isochorismate synthase: CFH99_06535.
(2) Isochorismate <=> 2-Succinyl-5-enolpyruvyl-6-hydroxy-3-cyclohexene-1-carboxylate. Isochorismate + 2-Oxoglutarate <=> 2-Succinyl-5-enolpyruvyl-6-hydroxy-3-cyclohexene-1-carboxylate + CO2 (R08165, EC 2.2.1.9). Catalysed by 2-succinyl-5-enolpyruvyl-6-hydroxy-3-cyclohexene-1-carboxylate synthase: menD (CFH99_03350).
(3) 2-Succinyl-5-enolpyruvyl-6-hydroxy-3-cyclohexene-1-carboxylate <=> (1R,6R)-6-Hydroxy-2-succinylcyclohexa-2,4-diene-1-carboxylate. Reaction R08166. No gene is listed for this step.
(4) (1R,6R)-6-Hydroxy-2-succinylcyclohexa-2,4-diene-1-carboxylate <=> 2-Succinylbenzoate. 2-Succinylbenzoate + H2O <=> (1R,6R)-6-Hydroxy-2-succinylcyclohexa-2,4-diene-1-carboxylate (R04031, EC 4.2.1.113). Catalysed by o-succinylbenzoate synthase: CFH99_03345.
(5) 2-Succinylbenzoate <=> 2-Succinylbenzoyl-CoA. ATP + 2-Succinylbenzoate + CoA <=> AMP + Diphosphate + 2-Succinylbenzoyl-CoA (R04030, EC 6.2.1.26). Catalysed by o-succinylbenzoate---CoA ligase: CFH99_03340.
(6) 2-Succinylbenzoyl-CoA <=> 1,4-Dihydroxy-2-naphthoyl-CoA. 2-Succinylbenzoyl-CoA <=> 1,4-Dihydroxy-2-naphthoyl-CoA + H2O (R07263, EC 4.1.3.36). Catalysed by naphthoate synthase: CFH99_22790.
(7) 1,4-Dihydroxy-2-naphthoyl-CoA <=> 1,4-Dihydroxy-2-naphthoate. Reaction R07262. No gene is listed for this step.
(8) 1,4-Dihydroxy-2-naphthoate + all-trans-Polyprenyl diphosphate <=> Demethylmenaquinol. all-trans-Polyprenyl diphosphate + 1,4-Dihydroxy-2-naphthoate <=> Demethylmenaquinol + Diphosphate + CO2 (R10757, EC 2.5.1.74). Catalysed by 1,4-dihydroxy-2-naphthoate polyprenyltransferase: CFH99_03300.
(9) Demethylmenaquinol <=> Menaquinol. Demethylmenaquinol + S-Adenosyl-L-methionine <=> Menaquinol + S-Adenosyl-L-homocysteine (R09736, EC 2.1.1.163). Catalysed by demethylmenaquinone methyltransferase / 2-methoxy-6-polyprenyl-1,4-benzoquinol methylase: CFH99_03375.

Shikimate pathway, phosphoenolpyruvate + erythrose-4P => chorismate (module M00022, partly present):
(1) Phosphoenolpyruvate + D-Erythrose 4-phosphate <=> 2-Dehydro-3-deoxy-D-arabino-heptonate 7-phosphate. Phosphoenolpyruvate + D-Erythrose 4-phosphate + H2O <=> 2-Dehydro-3-deoxy-D-arabino-heptonate 7-phosphate + Orthophosphate (R01826, EC 2.5.1.54). Catalysed by 3-deoxy-7-phosphoheptulonate synthase: CFH99_10580.
(2) 2-Dehydro-3-deoxy-D-arabino-heptonate 7-phosphate <=> 3-Dehydroquinate. 2-Dehydro-3-deoxy-D-arabino-heptonate 7-phosphate <=> 3-Dehydroquinate + Orthophosphate (R03083, EC 4.2.3.4). Catalysed by 3-dehydroquinate synthase: CFH99_13840.
(3) 3-Dehydroquinate <=> 3-Dehydroshikimate. 3-Dehydroquinate <=> 3-Dehydroshikimate + H2O (R03084, EC 4.2.1.10). Catalysed by 3-dehydroquinate dehydratase II: aroQ (CFH99_04020), CFH99_13835.
(4) 3-Dehydroshikimate <=> Shikimate. Reaction R02413. No gene is listed for this step.
(5) Shikimate <=> Shikimate 3-phosphate. ATP + Shikimate <=> ADP + Shikimate 3-phosphate (R02412, EC 2.7.1.71). Catalysed by shikimate kinase: CFH99_13845.
(6) Shikimate 3-phosphate <=> 5-O-(1-Carboxyvinyl)-3-phosphoshikimate. Phosphoenolpyruvate + Shikimate 3-phosphate <=> Orthophosphate + 5-O-(1-Carboxyvinyl)-3-phosphoshikimate (R03460, EC 2.5.1.19). Catalysed by 3-phosphoshikimate 1-carboxyvinyltransferase: aroA (CFH99_09530).
(7) 5-O-(1-Carboxyvinyl)-3-phosphoshikimate <=> Chorismate. 5-O-(1-Carboxyvinyl)-3-phosphoshikimate <=> Chorismate + Orthophosphate (R01714, EC 4.2.3.5). Catalysed by chorismate synthase: aroC (CFH99_13850).

Tryptophan biosynthesis, chorismate => tryptophan (module M00023, partly present):
(1) Chorismate <=> Anthranilate. Chorismate + Ammonia <=> Anthranilate + Pyruvate + H2O (R00985, EC 4.1.3.27). Catalysed by anthranilate synthase component II: CFH99_01705. Alternatively: Chorismate + L-Glutamine <=> Anthranilate + Pyruvate + L-Glutamate (R00986, EC 4.1.3.27). Catalysed by anthranilate synthase component II: CFH99_01705.
(2) Anthranilate <=> N-(5-Phospho-D-ribosyl)anthranilate. N-(5-Phospho-D-ribosyl)anthranilate + Diphosphate <=> Anthranilate + 5-Phospho-alpha-D-ribose 1-diphosphate (R01073, EC 2.4.2.18). Catalysed by anthranilate phosphoribosyltransferase: trpD (CFH99_10365).
(3) N-(5-Phospho-D-ribosyl)anthranilate <=> 1-(2-Carboxyphenylamino)-1-deoxy-D-ribulose 5-phosphate (R03509, EC 5.3.1.24). Catalysed by phosphoribosyl isomerase A: CFH99_10845.
(4) 1-(2-Carboxyphenylamino)-1-deoxy-D-ribulose 5-phosphate <=> Indoleglycerol phosphate. 1-(2-Carboxyphenylamino)-1-deoxy-D-ribulose 5-phosphate <=> Indoleglycerol phosphate + CO2 + H2O (R03508, EC 4.1.1.48). Catalysed by indole-3-glycerol phosphate synthase: CFH99_10890.
(5) Indoleglycerol phosphate <=> L-Tryptophan. L-Serine + Indoleglycerol phosphate <=> L-Tryptophan + D-Glyceraldehyde 3-phosphate + H2O (R02722, EC 4.2.1.20). Catalysed by tryptophan synthase alpha chain: CFH99_10900; tryptophan synthase beta chain: trpB (CFH99_10895).

Glyoxylate cycle (module M00012, partly present):
(1) Acetyl-CoA + Oxaloacetate <=> Citrate. Citrate + CoA <=> Acetyl-CoA + H2O + Oxaloacetate (R00351, EC 2.3.3.1). Catalysed by citrate synthase: CFH99_03915, CFH99_19580.
(2) Citrate <=> cis-Aconitate. Citrate <=> cis-Aconitate + H2O (R01325, EC 4.2.1.3). Catalysed by aconitate hydratase A / 2-methylisocitrate dehydratase: acnA (CFH99_11360).
(3) cis-Aconitate <=> Isocitrate. Isocitrate <=> cis-Aconitate + H2O (R01900, EC 4.2.1.3). Catalysed by aconitate hydratase A / 2-methylisocitrate dehydratase: acnA.
(4) Isocitrate <=> Glyoxylate. Reaction R00479. No gene is listed for this step.
(5) Acetyl-CoA + Glyoxylate <=> (S)-Malate. (S)-Malate + CoA <=> Acetyl-CoA + H2O + Glyoxylate (R00472, EC 2.3.3.9). Catalysed by malate synthase: CFH99_02255.
(6) (S)-Malate <=> Oxaloacetate. (S)-Malate + NAD+ <=> Oxaloacetate + NADH + H+ (R00342, EC 1.1.1.37). Catalysed by malate dehydrogenase: CFH99_19040.

Trehalose biosynthesis, D-glucose-1P => trehalose (module M00565, partly present):
(1) D-Glucose 1-phosphate <=> ADP-glucose. ATP + D-Glucose 1-phosphate <=> Diphosphate + ADP-glucose (R00948, EC 2.7.7.27). Catalysed by glucose-1-phosphate adenylyltransferase: glgC (CFH99_04710).
(2) ADP-glucose <=> Amylose. Reaction R02421. No gene is listed for this step.
(3) Amylose <=> Starch (R02110, EC 2.4.1.18). Catalysed by 1,4-alpha-glucan branching enzyme: CFH99_16850.
(4) Starch <=> Maltodextrin. Starch + n H2O <=> (n+1) Maltodextrin (R11261, EC 3.2.1.68). Catalysed by isoamylase: glgX (CFH99_14905), glgX (CFH99_16805).
(5) Maltodextrin <=> 1-alpha-D-[(1->4)-alpha-D-Glucosyl](n-1)-alpha-D-glucopyranoside (R01824, EC 5.4.99.15). Catalysed by (1->4)-alpha-D-glucan 1-alpha-D-glucosylmutase: treY (CFH99_14900).
